iETEC_1333 (pascalaldo/bigg_models_data): Transport, Inner Membrane (part 2 of 2)
Organism: an organism or community that the file does not name
331 reactions and 244 genes.
The model file names no subsystems; reactions are grouped by the subsystem or pathway that their identifiers have in BiGG, VMH, KEGG or MetaCyc, so a group may be only a fragment of its pathway.

reaction | equation | compartment | EC | gene rule | PMID
L-leucine reversible transport via proton symport (periplasm) | H+ [periplasm] + L-Leucine [periplasm] <=> H+ [cytosol] + L-Leucine [cytosol] | several | - | ETEC_0454 | -
Lipoate transport via proton symport (periplasm) | H+ [periplasm] + Lipoate [periplasm] => H+ [cytosol] + Lipoate [cytosol] | several | - | - | -
L-Lyxose transport via proton symport (periplasm) | H+ [periplasm] + L-Lyxose [periplasm] => H+ [cytosol] + L-Lyxose [cytosol] | several | - | ETEC_4177 | -
D-Malate transport via proton symport (2 H) (periplasm) | 2 H+ [periplasm] + D-Malate [periplasm] => 2 H+ [cytosol] + D-Malate [cytosol] | several | - | ETEC_3774 | -
maltohexaose transport via ABC system (periplasm) | ATP [cytosol] + H2O [cytosol] + Maltohexaose [periplasm] => ADP [cytosol] + H+ [cytosol] + Maltohexaose [cytosol] + Phosphate [cytosol] | several | - | ETEC_4289 and ETEC_4288 and ETEC_4287 and ETEC_4290 | -
maltopentaose transport via ABC system (periplasm) | ATP [cytosol] + H2O [cytosol] + Maltopentaose [periplasm] => ADP [cytosol] + H+ [cytosol] + Maltopentaose [cytosol] + Phosphate [cytosol] | several | - | ETEC_4289 and ETEC_4288 and ETEC_4287 and ETEC_4290 | -
Maltotriose transport via ABC system (periplasm) | ATP [cytosol] + H2O [cytosol] + Maltotriose [periplasm] => ADP [cytosol] + H+ [cytosol] + Maltotriose [cytosol] + Phosphate [cytosol] | several | 3.6.3 | ETEC_4289 and ETEC_4288 and ETEC_4287 and ETEC_4290 | -
maltotetraose transport via ABC system (periplasm) | ATP [cytosol] + H2O [cytosol] + Maltotetraose [periplasm] => ADP [cytosol] + H+ [cytosol] + Maltotetraose [cytosol] + Phosphate [cytosol] | several | 3.6.3 | ETEC_4289 and ETEC_4288 and ETEC_4287 and ETEC_4290 | -
maltose transport via ABC system (periplasm) | ATP [cytosol] + H2O [cytosol] + Maltose [periplasm] => ADP [cytosol] + H+ [cytosol] + Maltose [cytosol] + Phosphate [cytosol] | several | 3.6.3.19 | ETEC_4289 and ETEC_4288 and ETEC_4287 and ETEC_4290 | -
maltose transport via PEP:Pyr PTS (periplasm) | Maltose [periplasm] + Phosphoenolpyruvate [cytosol] => Maltose 6'-phosphate [cytosol] + Pyruvate [cytosol] | several | - | ETEC_2530 and ETEC_1655 and ETEC_2528 and ETEC_2529 | -
Mannose-6-phosphate transport via phosphate antiport (periplasm) | D-Mannose 6-phosphate [periplasm] + 2 Phosphate [cytosol] => D-Mannose 6-phosphate [cytosol] + 2 Phosphate [periplasm] | several | - | ETEC_3960 | -
2-O-alpha-mannosyl-D-glycerate transport via PEP:Pyr PTS (periplasm) | 2(alpha-D-Mannosyl)-D-glycerate [periplasm] + Phosphoenolpyruvate [cytosol] => 2(alpha-D-Mannosyl-6-phosphate)-D-glycerate [cytosol] + Pyruvate [cytosol] | several | - | ETEC_0741 and ETEC_2528 and ETEC_2529 | -
D-mannose transport via PEP:Pyr PTS (periplasm) | D-Mannose [periplasm] + Phosphoenolpyruvate [cytosol] => D-Mannose 6-phosphate [cytosol] + Pyruvate [cytosol] | several | - | ETEC_1849 and ETEC_1850 and ETEC_1851 and ETEC_2528 and ETEC_2529 | -
Methanol reversible transport via diffusion (periplasm) | Methanol [periplasm] <=> Methanol [cytosol] | several | - | none (spontaneous) | -
D-methionine transport via ABC system (periplasm) | ATP [cytosol] + H2O [cytosol] + D-Methionine [periplasm] => ADP [cytosol] + H+ [cytosol] + D-Methionine [cytosol] + Phosphate [cytosol] | several | - | ETEC_0194 and ETEC_0195 and ETEC_0193 | -
L-methionine S-oxide transport via ABC system (periplasm) | ATP [cytosol] + H2O [cytosol] + L-Methionine Sulfoxide [periplasm] => ADP [cytosol] + H+ [cytosol] + L-Methionine Sulfoxide [cytosol] + Phosphate [cytosol] | several | - | - | -
L-methionine R-oxide transport via ABC system (periplasm) | ATP [cytosol] + H2O [cytosol] + L-methionine-R-sulfoxide [periplasm] => ADP [cytosol] + H+ [cytosol] + L-methionine-R-sulfoxide [cytosol] + Phosphate [cytosol] | several | - | - | -
L-methionine transport via ABC system (periplasm) | ATP [cytosol] + H2O [cytosol] + L-Methionine [periplasm] => ADP [cytosol] + H+ [cytosol] + L-Methionine [cytosol] + Phosphate [cytosol] | several | - | ETEC_0194 and ETEC_0195 and ETEC_0193 | -
mannitol transport via PEP:Pyr PTS (periplasm) | D-Mannitol [periplasm] + Phosphoenolpyruvate [cytosol] => D-Mannitol 1-phosphate [cytosol] + Pyruvate [cytosol] | several | - | ETEC_3841 and ETEC_2528 and ETEC_2529 | -
manganese (Mn+2) transport in via proton symport (periplasm) | H+ [periplasm] + Mn2+ [periplasm] => H+ [cytosol] + Mn2+ [cytosol] | several | - | ETEC_2510 | -
methanesulfonate transport via ABC system (periplasm) | ATP [cytosol] + H2O [cytosol] + methanesulfonate [periplasm] => ADP [cytosol] + H+ [cytosol] + methanesulfonate [cytosol] + Phosphate [cytosol] | several | - | ETEC_1004 and ETEC_1001 and ETEC_1002 | -
Nicotinic acid uptake (periplasm) | Nicotinate [periplasm] => Nicotinate [cytosol] | several | - | - | -
NMN permease (periplasm) | NMN [periplasm] => NMN [cytosol] | several | - | ETEC_0755 | -
NMN transport via NMN glycohydrolase (periplasm) | H2O [cytosol] + NMN [periplasm] => H+ [cytosol] + Nicotinamide [cytosol] + alpha-D-Ribose 5-phosphate [cytosol] | several | 3.2.2.14 | - | -
Orotate transport via proton symport (2 H) (periplasm) | 2 H+ [periplasm] + Orotate [periplasm] => 2 H+ [cytosol] + Orotate [cytosol] | several | - | ETEC_3774 | -
phosphatidate transport via ABC system (n-C12:0, periplasm) | ATP [cytosol] + H2O [cytosol] + 1,2-didodecanoyl-sn-glycerol 3-phosphate [cytosol] => ADP [cytosol] + H+ [cytosol] + 1,2-didodecanoyl-sn-glycerol 3-phosphate [periplasm] + Phosphate [cytosol] | several | - | ETEC_0982 | -
phosphatidate transport via ABC system (n-C14:0, periplasm) | ATP [cytosol] + H2O [cytosol] + 1,2-ditetradecanoyl-sn-glycerol 3-phosphate [cytosol] => ADP [cytosol] + H+ [cytosol] + 1,2-ditetradecanoyl-sn-glycerol 3-phosphate [periplasm] + Phosphate [cytosol] | several | - | ETEC_0982 | -
phosphatidate transport via ABC system (n-C14:1, periplasm) | ATP [cytosol] + H2O [cytosol] + 1,2-ditetradec-7-enoyl-sn-glycerol 3-phosphate [cytosol] => ADP [cytosol] + H+ [cytosol] + 1,2-ditetradec-7-enoyl-sn-glycerol 3-phosphate [periplasm] + Phosphate [cytosol] | several | - | ETEC_0982 | -
phosphatidate transport via ABC system (n-C16:0, periplasm) | ATP [cytosol] + H2O [cytosol] + 1,2-dihexadecanoyl-sn-glycerol 3-phosphate [cytosol] => ADP [cytosol] + H+ [cytosol] + 1,2-dihexadecanoyl-sn-glycerol 3-phosphate [periplasm] + Phosphate [cytosol] | several | - | ETEC_0982 | -
phosphatidate transport via ABC system (n-C16:1, periplasm) | ATP [cytosol] + H2O [cytosol] + 1,2-dihexadec-9-enoyl-sn-glycerol 3-phosphate [cytosol] => ADP [cytosol] + H+ [cytosol] + 1,2-dihexadec-9-enoyl-sn-glycerol 3-phosphate [periplasm] + Phosphate [cytosol] | several | - | ETEC_0982 | -
phosphatidate transport via ABC system (n-C18:0, periplasm) | ATP [cytosol] + H2O [cytosol] + 1,2-dioctadecanoyl-sn-glycerol 3-phosphate [cytosol] => ADP [cytosol] + H+ [cytosol] + 1,2-dioctadecanoyl-sn-glycerol 3-phosphate [periplasm] + Phosphate [cytosol] | several | - | ETEC_0982 | -
phosphatidate transport via ABC system (n-C18:1, periplasm) | ATP [cytosol] + H2O [cytosol] + 1,2-dioctadec-11-enoyl-sn-glycerol 3-phosphate [cytosol] => ADP [cytosol] + H+ [cytosol] + 1,2-dioctadec-11-enoyl-sn-glycerol 3-phosphate [periplasm] + Phosphate [cytosol] | several | - | ETEC_0982 | -
phenylacetaldehyde reversible transport via proton symport (periplasm) | H+ [periplasm] + Phenylacetaldehyde [periplasm] <=> H+ [cytosol] + Phenylacetaldehyde [cytosol] | several | - | - | -
phosphatidylethanolamine transport via ABC system (n-C12:0, periplasm) | ATP [cytosol] + H2O [cytosol] + phosphatidylethanolamine (didodecanoyl, n-C12:0) [cytosol] => ADP [cytosol] + H+ [cytosol] + phosphatidylethanolamine (didodecanoyl, n-C12:0) [periplasm] + Phosphate [cytosol] | several | - | ETEC_0982 | -
phosphatidylethanolamine transport via ABC system (n-C14:0, periplasm) | ATP [cytosol] + H2O [cytosol] + phosphatidylethanolamine (ditetradecanoyl, n-C14:0) [cytosol] => ADP [cytosol] + H+ [cytosol] + phosphatidylethanolamine (ditetradecanoyl, n-C14:0) [periplasm] + Phosphate [cytosol] | several | - | ETEC_0982 | -
phosphatidylethanolamine transport via ABC system (n-C14:1, periplasm) | ATP [cytosol] + H2O [cytosol] + phosphatidylethanolamine (ditetradec-7-enoyl, n-C14:1) [cytosol] => ADP [cytosol] + H+ [cytosol] + phosphatidylethanolamine (ditetradec-7-enoyl, n-C14:1) [periplasm] + Phosphate [cytosol] | several | - | ETEC_0982 | -
phosphatidylethanolamine transport via ABC system (n-C16:0, periplasm) | ATP [cytosol] + H2O [cytosol] + phosphatidylethanolamine (dihexadecanoyl, n-C16:0) [cytosol] => ADP [cytosol] + H+ [cytosol] + phosphatidylethanolamine (dihexadecanoyl, n-C16:0) [periplasm] + Phosphate [cytosol] | several | - | ETEC_0982 | -
phosphatidylethanolamine transport via ABC system (n-C16:1, periplasm) | ATP [cytosol] + H2O [cytosol] + phosphatidylethanolamine (dihexadec-9enoyl, n-C16:1) [cytosol] => ADP [cytosol] + H+ [cytosol] + phosphatidylethanolamine (dihexadec-9enoyl, n-C16:1) [periplasm] + Phosphate [cytosol] | several | - | ETEC_0982 | -
phosphatidylethanolamine transport via ABC system (n-C18:0, periplasm) | ATP [cytosol] + H2O [cytosol] + phosphatidylethanolamine (dioctadecanoyl, n-C18:0) [cytosol] => ADP [cytosol] + H+ [cytosol] + phosphatidylethanolamine (dioctadecanoyl, n-C18:0) [periplasm] + Phosphate [cytosol] | several | - | ETEC_0982 | -
phosphatidylethanolamine transport via ABC system (n-C18:1, periplasm) | ATP [cytosol] + H2O [cytosol] + phosphatidylethanolamine (dioctadec-11-enoyl, n-C18:1) [cytosol] => ADP [cytosol] + H+ [cytosol] + phosphatidylethanolamine (dioctadec-11-enoyl, n-C18:1) [periplasm] + Phosphate [cytosol] | several | - | ETEC_0982 | -
phosphatidylglycerol transport via ABC system (n-C12:0, periplasm) | ATP [cytosol] + H2O [cytosol] + Phosphatidylglycerol (didodecanoyl, n-C12:0) [cytosol] => ADP [cytosol] + H+ [cytosol] + Phosphatidylglycerol (didodecanoyl, n-C12:0) [periplasm] + Phosphate [cytosol] | several | - | ETEC_0982 | -
phosphatidylglycerol transport via ABC system (n-C14:0, periplasm) | ATP [cytosol] + H2O [cytosol] + Phosphatidylglycerol (ditetradecanoyl, n-C14:0) [cytosol] => ADP [cytosol] + H+ [cytosol] + Phosphatidylglycerol (ditetradecanoyl, n-C14:0) [periplasm] + Phosphate [cytosol] | several | - | ETEC_0982 | -
phosphatidylglycerol transport via ABC system (n-C14:1, periplasm) | ATP [cytosol] + H2O [cytosol] + Phosphatidylglycerol (ditetradec-7-enoyl, n-C14:1) [cytosol] => ADP [cytosol] + H+ [cytosol] + Phosphatidylglycerol (ditetradec-7-enoyl, n-C14:1) [periplasm] + Phosphate [cytosol] | several | - | ETEC_0982 | -
phosphatidylglycerol transport via ABC system (n-C16:0, periplasm) | ATP [cytosol] + H2O [cytosol] + Phosphatidylglycerol (dihexadecanoyl, n-C16:0) [cytosol] => ADP [cytosol] + H+ [cytosol] + Phosphatidylglycerol (dihexadecanoyl, n-C16:0) [periplasm] + Phosphate [cytosol] | several | - | ETEC_0982 | -
phosphatidylglycerol transport via ABC system (n-C16:1, periplasm) | ATP [cytosol] + H2O [cytosol] + Phosphatidylglycerol (dihexadec-9-enoyl, n-C16:1) [cytosol] => ADP [cytosol] + H+ [cytosol] + Phosphatidylglycerol (dihexadec-9-enoyl, n-C16:1) [periplasm] + Phosphate [cytosol] | several | - | ETEC_0982 | -
phosphatidylglycerol transport via ABC system (n-C18:0, periplasm) | ATP [cytosol] + H2O [cytosol] + Phosphatidylglycerol (dioctadecanoyl, n-C18:0) [cytosol] => ADP [cytosol] + H+ [cytosol] + Phosphatidylglycerol (dioctadecanoyl, n-C18:0) [periplasm] + Phosphate [cytosol] | several | - | ETEC_0982 | -
phosphatidylglycerol transport via ABC system (n-C18:1, periplasm) | ATP [cytosol] + H2O [cytosol] + Phosphatidylglycerol (dioctadec-11-enoyl, n-C18:1) [cytosol] => ADP [cytosol] + H+ [cytosol] + Phosphatidylglycerol (dioctadec-11-enoyl, n-C18:1) [periplasm] + Phosphate [cytosol] | several | - | ETEC_0982 | -
phosphatidylglycerophosphate transport via ABC system (n-C12:0, periplasm) | ATP [cytosol] + H2O [cytosol] + Phosphatidylglycerophosphate (didodecanoyl, n-C12:0) [cytosol] => ADP [cytosol] + H+ [cytosol] + Phosphatidylglycerophosphate (didodecanoyl, n-C12:0) [periplasm] + Phosphate [cytosol] | several | - | ETEC_0982 | -
phosphatidylglycerophosphate transport via ABC system (n-C14:0, periplasm) | ATP [cytosol] + H2O [cytosol] + Phosphatidylglycerophosphate (ditetradecanoyl, n-C14:0) [cytosol] => ADP [cytosol] + H+ [cytosol] + Phosphatidylglycerophosphate (ditetradecanoyl, n-C14:0) [periplasm] + Phosphate [cytosol] | several | - | ETEC_0982 | -
phosphatidylglycerophosphate transport via ABC system (n-C14:1, periplasm) | ATP [cytosol] + H2O [cytosol] + Phosphatidylglycerophosphate (ditetradec-7-enoyl, n-C14:1) [cytosol] => ADP [cytosol] + H+ [cytosol] + Phosphatidylglycerophosphate (ditetradec-7-enoyl, n-C14:1) [periplasm] + Phosphate [cytosol] | several | - | ETEC_0982 | -
phosphatidylglycerophosphate transport via ABC system (n-C16:0, periplasm) | ATP [cytosol] + H2O [cytosol] + Phosphatidylglycerophosphate (dihexadecanoyl, n-C16:0) [cytosol] => ADP [cytosol] + H+ [cytosol] + Phosphatidylglycerophosphate (dihexadecanoyl, n-C16:0) [periplasm] + Phosphate [cytosol] | several | - | ETEC_0982 | -
phosphatidylglycerophosphate transport via ABC system (n-C16:1, periplasm) | ATP [cytosol] + H2O [cytosol] + Phosphatidylglycerophosphate (dihexadec-9-enoyl, n-C16:1) [cytosol] => ADP [cytosol] + H+ [cytosol] + Phosphatidylglycerophosphate (dihexadec-9-enoyl, n-C16:1) [periplasm] + Phosphate [cytosol] | several | - | ETEC_0982 | -
phosphatidylglycerophosphate transport via ABC system (n-C18:0, periplasm) | ATP [cytosol] + H2O [cytosol] + Phosphatidylglycerophosphate (dioctadecanoyl, n-C18:0) [cytosol] => ADP [cytosol] + H+ [cytosol] + Phosphatidylglycerophosphate (dioctadecanoyl, n-C18:0) [periplasm] + Phosphate [cytosol] | several | - | ETEC_0982 | -
phosphatidylglycerophosphate transport via ABC system (n-C18:1, periplasm) | ATP [cytosol] + H2O [cytosol] + Phosphatidylglycerophosphate (dioctadec-11-enoyl, n-C18:1) [cytosol] => ADP [cytosol] + H+ [cytosol] + Phosphatidylglycerophosphate (dioctadec-11-enoyl, n-C18:1) [periplasm] + Phosphate [cytosol] | several | - | ETEC_0982 | -
protoheme transport via ABC system (periplasm) | ATP [cytosol] + H2O [cytosol] + Protoheme [cytosol] => ADP [cytosol] + H+ [cytosol] + Protoheme [periplasm] + Phosphate [cytosol] | several | 3.6.3.41 | ETEC_2335 and ETEC_2334 and ETEC_2333 and ETEC_2332 and ETEC_2331 | -
L-phenylalanine reversible transport via proton symport (periplasm) | H+ [periplasm] + L-Phenylalanine [periplasm] <=> H+ [cytosol] + L-Phenylalanine [cytosol] | several | - | ETEC_1544 or ETEC_0108 or ETEC_0604 | -
Pantothenate sodium symporter (periplasm) | Sodium [periplasm] + (R)-Pantothenate [periplasm] => Sodium [cytosol] + (R)-Pantothenate [cytosol] | several | - | ETEC_3517 | -
propanal transport via channel (periplasm) | Propanal [cytosol] <=> Propanal [periplasm] | several | - | - | -
Na+/Propionate symporter (periplasm) | Sodium [periplasm] + Propionate (n-C3:0) [periplasm] => Sodium [cytosol] + Propionate (n-C3:0) [cytosol] | several | - | ETEC_1084 | -
3-phenylpropionate transport via proton symport, reversible (periplasm) | H+ [periplasm] + Phenylpropanoate [periplasm] <=> H+ [cytosol] + Phenylpropanoate [cytosol] | several | - | ETEC_2693 | -
L-Prolinylglycine (Pro-Gly) transport via ABC system (periplasm) | ATP [cytosol] + H2O [cytosol] + L-Prolinylglycine [periplasm] => ADP [cytosol] + H+ [cytosol] + Phosphate [cytosol] + L-Prolinylglycine [cytosol] | several | - | ETEC_3789 and ETEC_3788 and ETEC_3787 and ETEC_3786 and ETEC_3785 | -
L-proline transport via ABC system (periplasm) | ATP [cytosol] + H2O [cytosol] + L-Proline [periplasm] => ADP [cytosol] + H+ [cytosol] + Phosphate [cytosol] + L-Proline [cytosol] | several | - | ETEC_2874 and ETEC_2875 and ETEC_2876 | -
L-proline reversible transport via proton symport (periplasm) | H+ [periplasm] + L-Proline [periplasm] <=> H+ [cytosol] + L-Proline [cytosol] | several | - | ETEC_4419 | -
Na+/Proline-L symporter (periplasm) | Sodium [periplasm] + L-Proline [periplasm] => Sodium [cytosol] + L-Proline [cytosol] | several | - | ETEC_1084 | -
psicoselysine transport via proton symport (periplasm) | H+ [periplasm] + psicoselysine [periplasm] => H+ [cytosol] + psicoselysine [cytosol] | several | - | ETEC_3621 | -
putrescine transport via ABC system (periplasm) | ATP [cytosol] + H2O [cytosol] + Putrescine [periplasm] => ADP [cytosol] + H+ [cytosol] + Phosphate [cytosol] + Putrescine [cytosol] | several | 3.6.3.31 | (ETEC_0921 and ETEC_0922 and ETEC_0923 and ETEC_0924) or (ETEC_1250 and ETEC_1249 and ETEC_1189 and ETEC_1188) or (ETEC_1511 and ETEC_1512 and ETEC_1513 and ETEC_1514) | -
putrescine/ornithine antiporter (periplasm) | Ornithine [cytosol] + Putrescine [periplasm] <=> Ornithine [periplasm] + Putrescine [cytosol] | several | - | ETEC_0708 | -
arginine/ornithine antiporter (periplasm) | L-Arginine [periplasm] + Ornithine [cytosol] <=> L-Arginine [cytosol] + Ornithine [periplasm] | several | - | ETEC_1639 | -
Arginine/agmatine antiport (periplasm) | Agmatine [cytosol] + L-Arginine [periplasm] <=> Agmatine [periplasm] + L-Arginine [cytosol] | several | - | ETEC_4423 | -
L-arginine transport out via proton antiport (cytoplasm to periplasm) | L-Arginine [cytosol] + H+ [periplasm] => L-Arginine [periplasm] + H+ [cytosol] | several | - | ETEC_3115 | -
L-arginine transport via ABC system (periplasm) | L-Arginine [periplasm] + ATP [cytosol] + H2O [cytosol] => ADP [cytosol] + L-Arginine [cytosol] + H+ [cytosol] + Phosphate [cytosol] | several | 3.6.3.21 | (ETEC_2446 and ETEC_2443 and ETEC_2442 and ETEC_2444) or (ETEC_0930 and ETEC_0927 and ETEC_0928 and ETEC_0931 and ETEC_0929) | -
ornithine transport via ABC system (periplasm) | ATP [cytosol] + H2O [cytosol] + Ornithine [periplasm] => ADP [cytosol] + H+ [cytosol] + Ornithine [cytosol] + Phosphate [cytosol] | several | 3.6.3.21 | ETEC_2446 and ETEC_2443 and ETEC_2442 and ETEC_2444 | -
putrescine transport in via proton symport | H+ [periplasm] + Putrescine [periplasm] => H+ [cytosol] + Putrescine [cytosol] | several | - | ETEC_1400 or ETEC_0708 | -
pyridoxamine import | Pyridoxamine [periplasm] => Pyridoxamine [cytosol] | several | - | - | -
pyridoxine import | Pyridoxine [periplasm] => Pyridoxine [cytosol] | several | - | - | -
pyridoxal import | Pyridoxal [periplasm] => Pyridoxal [cytosol] | several | - | - | -
Quinate transport (periplasm) | Quinate [periplasm] <=> Quinate [cytosol] | several | - | - | -
D-ribose transport via ABC system (periplasm) | ATP [cytosol] + H2O [cytosol] + D-Ribose [periplasm] => ADP [cytosol] + H+ [cytosol] + Phosphate [cytosol] + D-Ribose [cytosol] | several | 3.6.3.17 | (ETEC_4579 and ytfQ and ETEC_4577 and ETEC_4578) or (ETEC_4040 and ETEC_4042 and ETEC_4041 and ETEC_4039) or (ETEC_4397 and ETEC_4398 and ETEC_4396) | -
L-rhamnose transport via proton symport (periplasm) | H+ [periplasm] + L-Rhamnose [periplasm] => H+ [cytosol] + L-Rhamnose [cytosol] | several | - | ETEC_4177 | -
D-sorbitol transport via PEP:Pyr PTS (periplasm) | Phosphoenolpyruvate [cytosol] + D-Sorbitol [periplasm] => Pyruvate [cytosol] + D-Sorbitol 6-phosphate [cytosol] | several | - | ETEC_2528 and ETEC_2529 and ETEC_2893 and ETEC_2895 and ETEC_2894 | -
L-serine reversible transport via proton symport (periplasm) | H+ [periplasm] + L-Serine [periplasm] <=> H+ [cytosol] + L-Serine [cytosol] | several | - | ETEC_2986 or ETEC_3384 | -
L-serine via sodium symport (periplasm) | Sodium [periplasm] + L-Serine [periplasm] => Sodium [cytosol] + L-Serine [cytosol] | several | - | ETEC_3359 | -
shikimate transport in via proton symport (periplasm) | H+ [periplasm] + Shikimate [periplasm] => H+ [cytosol] + Shikimate [cytosol] | several | - | ETEC_2094 | -
sucrose transport via PEP:Pyr  (periplasm) | Phosphoenolpyruvate [cytosol] + Sucrose [periplasm] => Pyruvate [cytosol] + Sucrose 6-phosphate [cytosol] | several | - | ETEC_2530 and ETEC_2542 and ETEC_2528 and ETEC_2529 | -
sulfoacetate transport via ABC system (periplasm) | ATP [cytosol] + H2O [cytosol] + sulfoacetate [periplasm] => ADP [cytosol] + H+ [cytosol] + Phosphate [cytosol] + sulfoacetate [cytosol] | several | - | ETEC_1004 and ETEC_1001 and ETEC_1002 | -
D-tartrate transport via proton symport (3 H) (periplasm) | 3 H+ [periplasm] + D-tartrate [periplasm] => 3 H+ [cytosol] + D-tartrate [cytosol] | several | - | ETEC_4433 | -
taurine transport via ABC system (periplasm) | ATP [cytosol] + H2O [cytosol] + Taurine [periplasm] => ADP [cytosol] + H+ [cytosol] + Phosphate [cytosol] + Taurine [cytosol] | several | 3.6.3.36 | ETEC_0419 and ETEC_0420 and ETEC_0421 | -
thiol:disulfide reductase (DsbC) | protein disulfide isomerase II (oxidized) [periplasm] + fused thiol:disulfide interchange protein (reduced) [cytosol] => protein disulfide isomerase II (reduced) [periplasm] + fused thiol:disulfide interchange protein (oxidized) [cytosol] | several | - | ETEC_3086 and ETEC_4483 | -
thiol:disulfide reductase (DsbG) | fused thiol:disulfide interchange protein (reduced) [cytosol] + periplasmic disulfide isomerase/thiol-disulphide oxidase (oxidized) [periplasm] => fused thiol:disulfide interchange protein (oxidized) [cytosol] + periplasmic disulfide isomerase/thiol-disulphide oxidase (reduced) [periplasm] | several | - | ETEC_4483 and ETEC_0634 | -
thymidine transport in via proton symport (periplasm) | H+ [periplasm] + Thymidine [periplasm] => H+ [cytosol] + Thymidine [cytosol] | several | - | ETEC_2511 or ETEC_3154 | -
thiamine transport via ABC system (periplasm) | ATP [cytosol] + H2O [cytosol] + Thiamin [periplasm] => ADP [cytosol] + H+ [cytosol] + Phosphate [cytosol] + Thiamin [cytosol] | several | - | ETEC_0067 and ETEC_0066 and ETEC_0065 | -
thymine transport out via proton antiport (periplasm) | H+ [periplasm] + Thymine [cytosol] => H+ [cytosol] + Thymine [periplasm] | several | - | - | -
trehalose transport via PEP:Pyr PTS (periplasm) | Phosphoenolpyruvate [cytosol] + Trehalose [periplasm] => Pyruvate [cytosol] + alpha,alpha'-Trehalose 6-phosphate [cytosol] | several | 2.7.1.69 | ETEC_2530 and ETEC_2528 and ETEC_2529 and ETEC_4588 | -
L-tryptophan reversible transport via proton symport (periplasm) | H+ [periplasm] + L-Tryptophan [periplasm] <=> H+ [cytosol] + L-Tryptophan [cytosol] | several | - | ETEC_3428 or ETEC_4000 or ETEC_1544 or ETEC_0108 | -
L-tyrosine reversible transport via proton symport (periplasm) | H+ [periplasm] + L-Tyrosine [periplasm] <=> H+ [cytosol] + L-Tyrosine [cytosol] | several | - | ETEC_1544 or ETEC_1937 or ETEC_0108 or ETEC_0604 | -
uracil transport in via proton symport (periplasm) | H+ [periplasm] + Uracil [periplasm] => H+ [cytosol] + Uracil [cytosol] | several | - | ETEC_2602 | -
Urea transport via facilitate diffusion (periplasm) | Urea [periplasm] <=> Urea [cytosol] | several | - | ETEC_4196 | -
uridine transport in via proton symport (periplasm) | H+ [periplasm] + Uridine [periplasm] => H+ [cytosol] + Uridine [cytosol] | several | - | ETEC_2511 or ETEC_3154 | -
L-valine transport via ABC system (periplasm) | ATP [cytosol] + H2O [cytosol] + L-Valine [periplasm] => ADP [cytosol] + H+ [cytosol] + Phosphate [cytosol] + L-Valine [cytosol] | several | - | ETEC_3700 and ETEC_3701 and ETEC_3703 and ETEC_3706 and ETEC_3702 | -
L-valine reversible transport via proton symport (periplasm) | H+ [periplasm] + L-Valine [periplasm] <=> H+ [cytosol] + L-Valine [cytosol] | several | - | ETEC_0454 or (ETEC_2879 and ETEC_2878) | -
xanthine transport in via proton symport (periplasm) | H+ [periplasm] + Xanthine [periplasm] => H+ [cytosol] + Xanthine [cytosol] | several | - | ETEC_3895 or ETEC_3076 | -
xanthine reversible transport (periplasm) | Xanthine [periplasm] <=> Xanthine [cytosol] | several | - | - | -
Xanthosine transport via proton symport (periplasm) | H+ [periplasm] + Xanthosine [periplasm] <=> H+ [cytosol] + Xanthosine [cytosol] | several | - | ETEC_2518 | -
L-xylulose transport in via proton symport (periplasm) | H+ [periplasm] + L-Xylulose [periplasm] => H+ [cytosol] + L-Xylulose [cytosol] | several | - | ETEC_3820 and ETEC_3821 and ETEC_3822 | -
D-xylose transport via ABC system (periplasm) | ATP [cytosol] + H2O [cytosol] + D-Xylose [periplasm] => ADP [cytosol] + H+ [cytosol] + Phosphate [cytosol] + D-Xylose [cytosol] | several | - | ETEC_3809 and ETEC_3810 and ETEC_3811 | -
D-xylose transport in via proton symport (periplasm) | H+ [periplasm] + D-Xylose [periplasm] => H+ [cytosol] + D-Xylose [cytosol] | several | - | ETEC_4286 | -
Tartrate facilitated transport periplasm | L-tartrate [periplasm] <=> L-tartrate [cytosol] | several | - | - | -
Tartrate/succinate antiporter (periplasm) | Succinate [cytosol] + L-tartrate [periplasm] <=> Succinate [periplasm] + L-tartrate [cytosol] | several | - | ETEC_3334 | -
succinate transport via proton symport (2 H) (periplasm) | 2 H+ [periplasm] + Succinate [periplasm] => 2 H+ [cytosol] + Succinate [cytosol] | several | - | ETEC_3774 | -
Citrate transport via succinate antiport (periplasm) | Citrate [periplasm] + Succinate [cytosol] => Citrate [cytosol] + Succinate [periplasm] | several | - | ETEC_0641 | -
citrate transport out via proton antiport (periplasm) | Citrate [cytosol] + H+ [periplasm] => Citrate [periplasm] + H+ [cytosol] | several | - | - | -
Succintate transport via proton symport (3 H) (periplasm) | 3 H+ [periplasm] + Succinate [periplasm] => 3 H+ [cytosol] + Succinate [cytosol] | several | - | ETEC_4433 or ETEC_4485 | -
succinate:aspartate antiporter (periplasm) | L-Aspartate [periplasm] + Succinate [cytosol] => L-Aspartate [cytosol] + Succinate [periplasm] | several | - | ETEC_4485 or ETEC_4433 or ETEC_0650 | - Closed in the default model.
succinate transport out via proton antiport (periplasm) | H+ [periplasm] + Succinate [cytosol] => H+ [cytosol] + Succinate [periplasm] | several | - | - | -
succinate:fumarate antiporter (periplasm) | Fumarate [periplasm] + Succinate [cytosol] => Fumarate [cytosol] + Succinate [periplasm] | several | - | ETEC_4433 or ETEC_0650 or ETEC_4485 | - Closed in the default model.
succinate:malate antiporter (periplasm) | L-Malate [periplasm] + Succinate [cytosol] => L-Malate [cytosol] + Succinate [periplasm] | several | - | ETEC_4485 or ETEC_4433 or ETEC_0650 | - Closed in the default model.
L-malate transport out via proton antiport (periplasm) | H+ [periplasm] + L-Malate [cytosol] => H+ [cytosol] + L-Malate [periplasm] | several | - | - | -
Malate transport via proton symport (2 H) (periplasm) | 2 H+ [periplasm] + L-Malate [periplasm] => 2 H+ [cytosol] + L-Malate [cytosol] | several | - | ETEC_3774 | -
Malate transport via proton symport (3 H) (periplasm) | 3 H+ [periplasm] + L-Malate [periplasm] => 3 H+ [cytosol] + L-Malate [cytosol] | several | - | ETEC_4433 or ETEC_4485 | -
succinate:D-tartrate antiporter (periplasm) | Succinate [cytosol] + D-tartrate [periplasm] => Succinate [periplasm] + D-tartrate [cytosol] | several | - | ETEC_4433 | - Closed in the default model.
Aminoimidazole riboside facilitated transport periplasm | Aminoimidazole-riboside [periplasm] <=> Aminoimidazole-riboside [cytosol] | several | - | - | -
L cystine uptake via ABC system periplasm | ATP [cytosol] + L-Cystine [periplasm] + H2O [cytosol] => ADP [cytosol] + L-Cystine [cytosol] + H+ [cytosol] + Phosphate [cytosol] | several | 3.6.3.21 | - | -
4-hydroxy-L-threonine transport | 4-Hydroxy-L-threonine [periplasm] + H+ [periplasm] <=> 4-Hydroxy-L-threonine [cytosol] + H+ [cytosol] | several | - | ETEC_3384 | -
1-deoxy-d-xyluose transport | 1-deoxy-D-xylulose [periplasm] + H+ [periplasm] => 1-deoxy-D-xylulose [cytosol] + H+ [cytosol] | several | - | - | -
deoxy D ribose transport via proton symport periplasm | 2-Deoxy-D-ribose [periplasm] + H+ [periplasm] <=> 2-Deoxy-D-ribose [cytosol] + H+ [cytosol] | several | - | ETEC_3196 | -
Oxaloacetate transport via proton symport 2 H  periplasm | 2 H+ [periplasm] + Oxaloacetate [periplasm] => 2 H+ [cytosol] + Oxaloacetate [cytosol] | several | - | ETEC_3774 | -
4 hydroxyphenylacetate transport in via proton symport periplasm | 4-Hydroxyphenylacetate [periplasm] + H+ [periplasm] => 4-Hydroxyphenylacetate [cytosol] + H+ [cytosol] | several | - | ETEC_2380 | -
S-methylmethionine permease (periplasm) | H+ [periplasm] + S-Methyl-L-methionine [periplasm] => H+ [cytosol] + S-Methyl-L-methionine [cytosol] | several | - | - | -
5-Dehydro-D-gluconate transport via proton symport; reversible (periplasm) | 5-Dehydro-D-gluconate [periplasm] + H+ [periplasm] <=> 5-Dehydro-D-gluconate [cytosol] + H+ [cytosol] | several | - | - | -
L-idonate transport via proton symport; reversible (periplasm) | H+ [periplasm] + L-Idonate [periplasm] <=> H+ [cytosol] + L-Idonate [cytosol] | several | 3.6.3 | - | -
N-Acetyl-D-galactosamine transport via PEP:Pyr PTS  (periplasm) | N-Acetyl-D-galactosamine [periplasm] + Phosphoenolpyruvate [cytosol] => N Acetyl D galactosamine 6 phosphate [cytosol] + Pyruvate [cytosol] | several | - | ETEC_3399 and ETEC_3400 and ETEC_3401 and ETEC_3401A and ETEC_3402 | -
L-arabinose transport via ABC system (periplasm) | L-Arabinose [periplasm] + ATP [cytosol] + H2O [cytosol] => ADP [cytosol] + L-Arabinose [cytosol] + H+ [cytosol] + Phosphate [cytosol] | several | 3.6.3.17 | ETEC_1931 and ETEC_1930 and ETEC_1929 | -
L-arabinose transport via proton symport (periplasm) | L-Arabinose [periplasm] + H+ [periplasm] <=> L-Arabinose [cytosol] + H+ [cytosol] | several | - | ETEC_3028 | -
L-arabinose transport via proton antiport (periplasm) | L-Arabinose [cytosol] + H+ [periplasm] => L-Arabinose [periplasm] + H+ [cytosol] | several | - | ETEC_1598 | -
Lysine/Cadaverine antiporter (periplasm) | 1,5-Diaminopentane [cytosol] + H+ [periplasm] + L-Lysine [periplasm] => 1,5-Diaminopentane [periplasm] + H+ [cytosol] + L-Lysine [cytosol] | several | - | ETEC_4443 | -
L-lysine transport out via proton antiport (cytoplasm to periplasm) | H+ [periplasm] + L-Lysine [cytosol] => H+ [cytosol] + L-Lysine [periplasm] | several | - | ETEC_3115 | -
L-lysine transport via ABC system (periplasm) | ATP [cytosol] + H2O [cytosol] + L-Lysine [periplasm] => ADP [cytosol] + H+ [cytosol] + L-Lysine [cytosol] + Phosphate [cytosol] | several | 3.6.3.21 | ETEC_2446 and ETEC_2443 and ETEC_2442 and ETEC_2444 | -
L-lysine transport in via proton symport (periplasm) | H+ [periplasm] + L-Lysine [periplasm] => H+ [cytosol] + L-Lysine [cytosol] | several | - | ETEC_2291 | -
D-carnitine transport via ABC system (periplasm) | ATP [cytosol] + D-Carnitine [periplasm] + H2O [cytosol] => ADP [cytosol] + D-Carnitine [cytosol] + H+ [cytosol] + Phosphate [cytosol] | several | - | ETEC_2874 and ETEC_2875 and ETEC_2876 | -
D-carnitine outward transport (H+ antiport) | D-Carnitine [periplasm] + H+ [periplasm] <=> D-Carnitine [cytosol] + H+ [cytosol] | several | - | ETEC_4419 | -
L-carnitine/D-carnitine antiporter (periplasm) | D-Carnitine [cytosol] + L-Carnitine [periplasm] => D-Carnitine [periplasm] + L-Carnitine [cytosol] | several | - | ETEC_0040 | -
L-cysteine export via ABC system (cytoplasm to periplasm) | ATP [cytosol] + L-Cysteine [cytosol] + H2O [cytosol] => ADP [cytosol] + L-Cysteine [periplasm] + H+ [cytosol] + Phosphate [cytosol] | several | 3.6.3.21 | ETEC_0954 and ETEC_0955 | -
L-cysteine uptake via ABC system (periplasm) | ATP [cytosol] + L-Cysteine [periplasm] + H2O [cytosol] => ADP [cytosol] + L-Cysteine [cytosol] + H+ [cytosol] + Phosphate [cytosol] | several | 3.6.3.21 | - | -
L-cysteine export via facilitated transport | L-Cysteine [cytosol] => L-Cysteine [periplasm] | several | - | ETEC_2791 or ETEC_1603 | -
formate transport via proton symport (uptake only, periplasm) | Formate [periplasm] + H+ [periplasm] => Formate [cytosol] + H+ [cytosol] | several | - | ETEC_0972 or ETEC_2597 | -
formate transport via diffusion (cytoplasm to periplasm) | Formate [cytosol] => Formate [periplasm] | several | - | ETEC_0972 or ETEC_2597 | -
glutathione export via ABC system (cytoplasm to periplasm) | ATP [cytosol] + Reduced glutathione [cytosol] + H2O [cytosol] => ADP [cytosol] + Reduced glutathione [periplasm] + H+ [cytosol] + Phosphate [cytosol] | several | - | ETEC_0954 and ETEC_0955 | -
Reduced glutathione via ABC system (periplasm) | ATP [cytosol] + Reduced glutathione [periplasm] + H2O [cytosol] => ADP [cytosol] + Reduced glutathione [cytosol] + H+ [cytosol] + Phosphate [cytosol] | several | - | ETEC_0896 and ETEC_0897 and ETEC_0898 and ETEC_0899 | -
Indole transport via proton symport, reversible (periplasm) | H+ [periplasm] + Indole [periplasm] <=> H+ [cytosol] + Indole [cytosol] | several | - | ETEC_3428 | -
Indole transport via proton symport; irreversible (periplasm) | H+ [cytosol] + Indole [cytosol] => H+ [periplasm] + Indole [periplasm] | several | - | ETEC_0515 | -
Lactose transport via proton aniport (periplasm) | H+ [periplasm] + Lactose [cytosol] => H+ [cytosol] + Lactose [periplasm] | several | - | ETEC_2306 or ETEC_0069 or ETEC_1598 | -
Lactose transport via proton symport (periplasm) | H+ [periplasm] + Lactose [periplasm] <=> H+ [cytosol] + Lactose [cytosol] | several | - | ETEC_0399 | -
melibiose transport in via symport (periplasm) | H+ [periplasm] + Melibiose [periplasm] => H+ [cytosol] + Melibiose [cytosol] | several | - | ETEC_4430 | -
melibiose transport in via antiport (periplasm) | H+ [periplasm] + Melibiose [cytosol] => H+ [cytosol] + Melibiose [periplasm] | several | - | ETEC_1598 | -
spermidine transport via ABC system (periplasm) | ATP [cytosol] + H2O [cytosol] + Spermidine [periplasm] => ADP [cytosol] + H+ [cytosol] + Phosphate [cytosol] + Spermidine [cytosol] | several | 3.6.3.31 | (ETEC_1250 and ETEC_1249 and ETEC_1189 and ETEC_1188) or (ETEC_1511 and ETEC_1512 and ETEC_1513 and ETEC_1514) | -
spermidine transport out via proton antiport (periplasm) | H+ [periplasm] + Spermidine [cytosol] => H+ [cytosol] + Spermidine [periplasm] | several | - | ETEC_1633 and ETEC_1634 | -
L-threonine transport via ABC system (periplasm) | ATP [cytosol] + H2O [cytosol] + L-Threonine [periplasm] => ADP [cytosol] + H+ [cytosol] + Phosphate [cytosol] + L-Threonine [cytosol] | several | - | ETEC_3700 and ETEC_3701 and ETEC_3703 and ETEC_3706 and ETEC_3702 | -
L-threonine efflux transport via proton antiport (periplasm) | H+ [periplasm] + L-Threonine [cytosol] => H+ [cytosol] + L-Threonine [periplasm] | several | - | ETEC_0880 or ETEC_4101 | -
L-threonine reversible transport via proton symport (periplasm) | H+ [periplasm] + L-Threonine [periplasm] <=> H+ [cytosol] + L-Threonine [cytosol] | several | - | ETEC_3384 | -
L-threonine  via sodium symport (periplasm) | Sodium [periplasm] + L-Threonine [periplasm] => Sodium [cytosol] + L-Threonine [cytosol] | several | - | ETEC_3359 | -
D-arabinose transport via proton antiport (periplasm) | D-Arabinose [cytosol] + H+ [periplasm] => D-Arabinose [periplasm] + H+ [cytosol] | several | - | ETEC_1598 | -
D-arabinose transport via proton symport (periplasm) | D-Arabinose [periplasm] + H+ [periplasm] <=> D-Arabinose [cytosol] + H+ [cytosol] | several | - | ETEC_3028 | -
D-arabinose transport via ABC system (periplasm) | D-Arabinose [periplasm] + ATP [cytosol] + H2O [cytosol] => ADP [cytosol] + D-Arabinose [cytosol] + H+ [cytosol] + Phosphate [cytosol] | several | - | ETEC_1931 and ETEC_1930 and ETEC_1929 | -